One subsystem of Geobacter_sulfurreducens_PCA_SEED_model (yw595/SEED), a genome-scale metabolic model of Geobacter sulfurreducens PCA: 5 reactions and 5 genes.

reaction | equation | compartment | EC | gene rule | PMID
4-amino-5-hydroxymethyl-2-methylpyrimidine synthetase | H2O + AIR <=> 0.5 O2 + Phosphate + 2 H+ + Glycolaldehyde + Toxopyrimidine | cytosol | - | (peg.2985) or (peg.600) | -
ATP:4-amino-5-hydroxymethyl-2-methylpyrimidine 5-phosphotransferase | ATP + Toxopyrimidine <=> ADP + 4-Amino-5-phosphomethyl-2-methylpyrimidine | cytosol | 2.7.1.49 | peg.601 | -
ATP:4-amino-2-methyl-5-phosphomethylpyrimidine phosphotransferase | ATP + 4-Amino-5-phosphomethyl-2-methylpyrimidine <=> ADP + 4-Amino-2-methyl-5-diphosphomethylpyrimidine | cytosol | 2.7.4.7 | peg.601 | -
2-Methyl-4-amino-5-hydroxymethylpyrimidine-diphosphate:4-methyl-5- | H+ + 4-Methyl-5--2-phosphoethyl-thiazole + 4-Amino-2-methyl-5-diphosphomethylpyrimidine <=> PPi + Thiamine phosphate | cytosol | 2.5.1.3 | (peg.583) or (peg.601) | -
ATP:thiamin-phosphate phosphotransferase | ATP + Thiamine phosphate <=> ADP + TPP | cytosol | 2.7.4.16 | peg.3173 | -

Genes: peg.3173, peg.583, peg.601, peg.2985, peg.600

Subsystem: Thiamin biosynthesis